Glycolysis/gluconeogenesis in Porphyromonadaceae nov ERR2221374
Subsystem of AGORA2 Porphyromonadaceae nov ERR2221374, a genome-scale metabolic model of Porphyromonadaceae nov ERR2221374, version 2.01. It holds 24 reactions and 27 genes.
Reactions are grouped by the subsystem they have in other AGORA2 strains.

1. Aldehyde Dehydrogenase (Acetaldehyde, NAD) (ALDD2x), EC 1.2.1.3, 1.2.1.5
   Acetaldehyde + H2O + NAD+ => Acetate + 2 H+ + NADH  (cytoplasm)
   Genes: ERR2221374.contigs.RAST.CDS.2756

2. Enolase (ENO), EC 4.2.1.11
   D-Glycerate 2-phosphate <=> H2O + Phosphoenolpyruvate  (cytoplasm)
   Genes: ERR2221374.contigs.RAST.CDS.333

3. Pyruvate Kinase (PYK), EC 2.7.1.40
   ADP + H+ + Phosphoenolpyruvate => ATP + Pyruvate  (cytoplasm)
   Genes: ERR2221374.contigs.RAST.CDS.1171

4. Pyruvate,phosphate dikinase. (PPDK), EC 2.7.9.1
   ATP + phosphate + Pyruvate => AMP + H+ + Phosphoenolpyruvate + Diphosphate  (cytoplasm)
   Genes: ERR2221374.contigs.RAST.CDS.1431

5. phosphoenolpyruvate synthase (PPS), EC 2.7.9.2
   ATP + H2O + Pyruvate => AMP + 2 H+ + Phosphoenolpyruvate + phosphate  (cytoplasm)
   Genes: ERR2221374.contigs.RAST.CDS.2998

6. aldose 1-epimerase (glucose), reversible (GALM1r), EC 5.1.3.3
   beta D-glucose <=> D-glucose  (cytoplasm)
   Genes: ERR2221374.contigs.RAST.CDS.3331

7. Hexokinase (D-Glucose:ATP) (HEX1), EC 2.7.1.1, 2.7.1.2
   ATP + D-glucose => ADP + D-Glucose 6-phosphate + H+  (cytoplasm)
   Genes: ERR2221374.contigs.RAST.CDS.3819

8. alpha-D-Glucose 6-phosphate ketol-isomerase (G6PI), EC 5.3.1.9
   D-Glucose 6-phosphate <=> beta-D-glucose 6-phosphate  (cytoplasm)
   Genes: ERR2221374.contigs.RAST.CDS.2916

9. beta-D-Glucose 6-phosphate ketol-isomerase (G6PI3), EC 5.3.1.9
   beta-D-glucose 6-phosphate <=> D-Fructose 6-phosphate  (cytoplasm)
   Genes: ERR2221374.contigs.RAST.CDS.2916

10. Phosphofructokinase (PFK), EC 2.7.1.11
   ATP + D-Fructose 6-phosphate => ADP + D-Fructose 1,6-bisphosphate + H+  (cytoplasm)
   Genes: ERR2221374.contigs.RAST.CDS.2463 or ERR2221374.contigs.RAST.CDS.3313 or ERR2221374.contigs.RAST.CDS.2917 or ERR2221374.contigs.RAST.CDS.635

11. Fructose-Bisphosphate Aldolase (FBA), EC 4.1.2.13
   D-Fructose 1,6-bisphosphate <=> Dihydroxyacetone phosphate + Glyceraldehyde 3-phosphate  (cytoplasm)
   Genes: ERR2221374.contigs.RAST.CDS.1941 or ERR2221374.contigs.RAST.CDS.3684 or ERR2221374.contigs.RAST.CDS.3156

12. Triose-Phosphate Isomerase (TPI), EC 5.3.1.1
   Dihydroxyacetone phosphate <=> Glyceraldehyde 3-phosphate  (cytoplasm)
   Genes: ERR2221374.contigs.RAST.CDS.2712

13. Glyceraldehyde-3-Phosphate Dehydrogenase (GAPD), EC 1.2.1.12, 1.2.1.59
   Glyceraldehyde 3-phosphate + NAD+ + phosphate <=> 3-Phospho-D-glyceroyl phosphate + H+ + NADH  (cytoplasm)
   Genes: ERR2221374.contigs.RAST.CDS.1474

14. Phosphoglycerate Kinase (PGK), EC 2.7.2.3
   3-Phospho-D-glycerate + ATP <=> 3-Phospho-D-glyceroyl phosphate + ADP  (cytoplasm)
   Genes: ERR2221374.contigs.RAST.CDS.3732

15. Fructose-Bisphosphatase (FBP), EC 3.1.3.11
   D-Fructose 1,6-bisphosphate + H2O => D-Fructose 6-phosphate + phosphate  (cytoplasm)
   Genes: ERR2221374.contigs.RAST.CDS.814

16. Glucose-6-Phosphate Isomerase (PGI), EC 5.3.1.9
   D-Glucose 6-phosphate <=> D-Fructose 6-phosphate  (cytoplasm)
   Genes: ERR2221374.contigs.RAST.CDS.2916

17. phosphoglucomutase (PGMT2), EC 5.4.2.2
   beta D-Glucose 1-phosphate <=> beta-D-glucose 6-phosphate  (cytoplasm)
   Genes: ERR2221374.contigs.RAST.CDS.888 or ERR2221374.contigs.RAST.CDS.791

18. Phosphoglucomutase (PGMT), EC 5.4.2.2, 5.4.2.5, 5.4.2.8
   D-Glucose 1-phosphate <=> D-Glucose 6-phosphate  (cytoplasm)
   Genes: ERR2221374.contigs.RAST.CDS.1921

19. ATPD-glucose 6-phosphotransferase (HEXb), EC 2.7.1.1
   ATP + beta D-glucose => ADP + beta-D-glucose 6-phosphate + H+  (cytoplasm)
   Genes: ERR2221374.contigs.RAST.CDS.3819

20. pyruvate dehydrogenase (dihydrolipoamide) reversible (PDHbr), EC 2.3.1.12
   S-Acetyldihydrolipoamide + CoA <=> Acetyl-CoA + dihydrolipoamide  (cytoplasm)
   Genes: ERR2221374.contigs.RAST.CDS.241

21. pyruvate dehydrogenase (dihydrolipoamide dehydrogenase) (PDHc), EC 1.8.1.4
   dihydrolipoamide + NAD+ => H+ + lipoamide + NADH  (cytoplasm)
   Genes: ERR2221374.contigs.RAST.CDS.124 or ERR2221374.contigs.RAST.CDS.124 or ERR2221374.contigs.RAST.CDS.518

22. Phosphofructokinase (PFK_2), EC 2.7.1.11
   ATP + D-Tagatose 6-phosphate => ADP + H+ + D-Tagatose 1,6-biphosphate  (cytoplasm)
   Genes: ERR2221374.contigs.RAST.CDS.2917 or ERR2221374.contigs.RAST.CDS.3313 or ERR2221374.contigs.RAST.CDS.635 or ERR2221374.contigs.RAST.CDS.2463

23. Phosphoglycerate Mutase (PGM), EC 5.4.2.1, 5.4.2.11, 5.4.2.12
   D-Glycerate 2-phosphate <=> 3-Phospho-D-glycerate  (cytoplasm)
   Genes: ERR2221374.contigs.RAST.CDS.3157 or ERR2221374.contigs.RAST.CDS.1948

24. D-Glyceraldehyde:NAD+ Oxidoreductase Ec:1.2.1.3 (r0392)
   D-Glyceraldehyde + H2O + NAD+ <=> D-glycerate + 2 H+ + NADH  (cytoplasm)
   Genes: ERR2221374.contigs.RAST.CDS.2756

Genes: ERR2221374.contigs.RAST.CDS.2756, ERR2221374.contigs.RAST.CDS.333, ERR2221374.contigs.RAST.CDS.1941, ERR2221374.contigs.RAST.CDS.3684, ERR2221374.contigs.RAST.CDS.3156, ERR2221374.contigs.RAST.CDS.814, ERR2221374.contigs.RAST.CDS.2916, ERR2221374.contigs.RAST.CDS.3331, ERR2221374.contigs.RAST.CDS.1474, ERR2221374.contigs.RAST.CDS.3819, ERR2221374.contigs.RAST.CDS.241, ERR2221374.contigs.RAST.CDS.124, ERR2221374.contigs.RAST.CDS.518, ERR2221374.contigs.RAST.CDS.2463, ERR2221374.contigs.RAST.CDS.3313, ERR2221374.contigs.RAST.CDS.2917, ERR2221374.contigs.RAST.CDS.635, ERR2221374.contigs.RAST.CDS.3732, ERR2221374.contigs.RAST.CDS.3157, ERR2221374.contigs.RAST.CDS.1948, ERR2221374.contigs.RAST.CDS.1921, ERR2221374.contigs.RAST.CDS.888, ERR2221374.contigs.RAST.CDS.791, ERR2221374.contigs.RAST.CDS.1431, ERR2221374.contigs.RAST.CDS.2998, ERR2221374.contigs.RAST.CDS.1171, ERR2221374.contigs.RAST.CDS.2712